One subsystem of 102618.7 (emmamglass/Bacterial_Pathogens_GENRE_Database), a genome-scale metabolic model of Helicobacter pylori NCTC 11637 = CCUG 17874 = ATCC 43504 = JCM 12093: 10 reactions and 11 genes.
The model file names no subsystems; reactions are grouped by the subsystem or pathway that their identifiers have in BiGG, VMH, KEGG or MetaCyc, so a group may be only a fragment of its pathway.
Gene identifiers with a prefix, such as hph:HPLT_07510, appear to be sequence matches in KEGG and can belong to other species.

1. N6-(L-1,3-Dicarboxypropyl)-L-Lysine:Nad+ Oxidoreductase (L-Lysine-Forming), EC 1.5.1.7
   Saccharopine + H2O + NAD <-> 2-Oxoglutarate + NADH + L-Lysine + H+  (cytosol)
   Genes: hph:HPLT_07510

2. N-Succinyl-L-2,6-Diaminoheptanedioate:2-Oxoglutarate Amino-Transferase, EC 2.6.1.17
   2-Oxoglutarate + N-Succinyl-L-2,6-diaminopimelate <-> L-Glutamate + N-Succinyl-L-2-amino-6-oxopimelate  (cytosol)
   Genes: hcl:NCTC13205_00032

3. Succinyl-Coa:2,3,4,5-Tetrahydropyridine-2,6-Dicarboxylate N-Succinyltransferase, EC 2.3.1.117
   H2O + Succinyl-CoA + tetrahydrodipicolinate <-> N-Succinyl-L-2-amino-6-oxopimelate + CoA  (cytosol)
   Genes: hpy:HP0626

4. N-Succinyl-LL-2,6-diaminoheptanedioate amidohydrolase, EC 3.5.1.18
   N-Succinyl-L-2,6-diaminopimelate + H2O <-> LL-2,6-Diaminopimelate + Succinate  (cytosol)
   Genes: hpy:HP0212

5. DAPE, EC 5.1.1.7
   LL-2,6-Diaminopimelate <-> meso-2,6-Diaminopimelate  (cytosol)
   Genes: hpy:HP0566

6. DAP-decarboxylase, EC 4.1.1.20
   meso-2,6-Diaminopimelate + H+ -> CO2 + L-Lysine  (cytosol)
   Genes: hph:HPLT_01490

7. Udp-N-Acetylmuramoyl-L-Alanyl-D-Glutamate:(L)-Meso-2,6-Diaminoheptanedioate Gamma-Ligase (Adp-Forming), EC 6.3.2.13
   ATP + meso-2,6-Diaminopimelate + UDP-N-acetylmuramoyl-L-alanyl-D-glutamate -> UDP-N-acetylmuramoyl-L-alanyl-D-gamma-glutamyl-meso-2-6-diaminopimelate + ADP + Phosphate + H+  (cytosol)
   Genes: hpyb:HPOKI102_07550

8. UDP-N-acetylmuramoyl-L-alanyl-D-glutamyl-meso-2,6-diaminopimeloyl-D-alanyl-D-alanine synthetase, EC 6.3.2.10, 6.3.2.15
   Ala-Ala + ATP + UDP-N-acetylmuramoyl-L-alanyl-D-gamma-glutamyl-meso-2-6-diaminopimelate <-> ADP + Phosphate + H+ + UDP-N-acetylmuramoyl-L-alanyl-D-glutamyl-6-carboxy-L-lysyl-D-alanyl- D-alanine  (cytosol)
   Genes: thu:AC731_011185 or hpp:HPP12_0749 or hmo:HM1_1592

9. (S)-2,3,4,5-tetrahydropyridine-2,6-dicarboxylate:NAD(P)+ oxidoreductase, EC 1.3.1.26
   tetrahydrodipicolinate + NAD <-> Dihydrodipicolinate + NADH + H+  (cytosol)
   Genes: hpn:HPIN_04355

10. (S)-2,3,4,5-tetrahydropyridine-2,6-dicarboxylate:NAD(P)+ oxidoreductase, EC 1.3.1.26
   NADP + tetrahydrodipicolinate <-> NADPH + H+ + Dihydrodipicolinate  (cytosol)
   Genes: hpn:HPIN_04355

Genes: hph:HPLT_07510, hph:HPLT_01490, hpy:HP0212, hpyb:HPOKI102_07550, hpn:HPIN_04355, hpy:HP0626, thu:AC731_011185, hpp:HPP12_0749, hmo:HM1_1592, hpy:HP0566, hcl:NCTC13205_00032

Subsystem: Lysine biosynthesis